One subsystem of Path2Models BMID000000142712, a genome-scale metabolic model of Chlamydia trachomatis A/363: 13 reactions and 20 genes.
The model assigns no subsystems; reactions are grouped by the KEGG pathway of their KEGG reaction, so a group may be only a fragment of its pathway. Arrows are two-way because the pipeline did not curate directions.

reaction | equation | compartment | EC | gene rule | PMID
protoheme ferro-lyase (protoporphyrin-forming) | 2 H(+) + heme b ⇌ Fe(2+) + Protoporphyrin | intracellular | 4.99.1.1 | A363_00524 or MetaCyc_GJU4_515_MONOMER | -
protoporphyrinogen-IX:oxygen oxidoreductase | 3 hydrogen peroxide + Protoporphyrin ⇌ protoporphyrinogen(2-) + 3 dioxygen | intracellular | 1.3.3.4 | A363_00803 or MetaCyc_GJU4_790_MONOMER | -
Coproporphyrinogen:oxygen oxidoreductase(decarboxylating) | 2 H(+) + dioxygen + coproporphyrinogen III(4-) ⇌ 2 CO(2) + 2 H2O + protoporphyrinogen(2-) | intracellular | 1.3.3.3 | A363_00054 or A363_00804 or MetaCyc_GJU4_791_MONOMER | -
coproporphyrinogen-III:S-adenosyl-L-methionine oxidoreductase(decarboxylating) | 2 CO(2) + 2 5'-deoxyadenosine + protoporphyrinogen(2-) + 2 L-methionine zwitterion ⇌ 2 S-adenosyl-L-methionine + coproporphyrinogen III(4-) | intracellular | 1.3.99.22 | A363_00054 or A363_00804 or MetaCyc_GJU4_55_MONOMER | -
Uroporphyrinogen-III carboxy-lyase | 4 H(+) + uroporphyrinogen III(8-) ⇌ 4 CO(2) + coproporphyrinogen III(4-) | intracellular | 4.1.1.37 | A363_00805 or MetaCyc_GJU4_792_MONOMER | -
Uroporphyrinogen I carboxy-lyase | 4 H(+) + uroporphyrinogen I ⇌ 4 CO(2) + coproporphyrinogen I | intracellular | 4.1.1.37 | A363_00805 or MetaCyc_GJU4_792_MONOMER | -
protoporphyrinogen IX:menaquinone oxidoreductase | Protoporphyrin + 3 Menaquinol ⇌ protoporphyrinogen(2-) + 3 Menaquinone | intracellular | 1.3.5.3 | A363_00803 | -
Hydroxymethylbilane hydro-lyase(cyclizing) | H2O + uroporphyrinogen III(8-) ⇌ preuroporphyrinogen(8-) | intracellular | 4.2.1.75 | A363_00466 | -
porphobilinogen:(4-[2-carboxyethyl]-3-[carboxymethyl]pyrrol-2-yl)methyltransferase (hydrolysing) | H2O + 4 porphobilinogen(1-) ⇌ 4 NH4(+) + preuroporphyrinogen(8-) | intracellular | 2.5.1.61, 4.2.1.24, 4.3.1.8 | A363_00316 | -
5-aminolevulinate hydro-lyase (adding 5-aminolevulinate and cyclizing; porphobilinogen-forming) | H(+) + 2 H2O + porphobilinogen(1-) ⇌ 2 5-aminolevulinate | intracellular | 4.2.1.24 | A363_00679 or MetaCyc_GJU4_667_MONOMER | -
(S)-4-Amino-5-oxopentanoate 4,5-aminomutase | 5-aminolevulinate ⇌ (S)-4-amino-5-oxopentanoic acid zwitterion | intracellular | 5.4.3.8 | A363_00225 or MetaCyc_GJU4_221_MONOMER | -
L-glutamate-semialdehyde: NADP+ oxidoreductase(L-glutamyl-tRNA(Glu)-forming) | H(+) + NADPH + L-glutamyl-tRNA(Glu) ⇌ (S)-4-amino-5-oxopentanoic acid zwitterion + NADP(+) + tRNA(Glu) | intracellular | 1.2.1.70 | A363_00711 or MetaCyc_GJU4_699_MONOMER | -
L-glutamate:tRNA(Glu) ligase (AMP-forming) | ATP + L-glutamate + tRNA(Glu) ⇌ diphosphate(3-) + AMP + L-glutamyl-tRNA(Glu) | intracellular | 6.1.1.17, 6.1.1.24 | A363_00479 or MetaCyc_GJU4_472_MONOMER | -

Genes: A363_00054, A363_00804, MetaCyc_GJU4_55_MONOMER, A363_00524, MetaCyc_GJU4_515_MONOMER, A363_00803, MetaCyc_GJU4_790_MONOMER, A363_00805, MetaCyc_GJU4_792_MONOMER, A363_00466, A363_00316, A363_00679, MetaCyc_GJU4_667_MONOMER, A363_00225, MetaCyc_GJU4_221_MONOMER, A363_00711, MetaCyc_GJU4_699_MONOMER, A363_00479, MetaCyc_GJU4_472_MONOMER, MetaCyc_GJU4_791_MONOMER

Subsystem: Porphyrin and chlorophyll metabolism